Butanoate metabolism - Devosia sp. MC521
KEGG pathway devo00650
Organism: Devosia sp. MC521 (Prokaryotes > Bacteria > Alphaproteobacteria > Devosia)
Projected from a reference pathway through KEGG orthologs, so not all of it need apply to this organism.
Class: Metabolism > Carbohydrate metabolism

[GABA (gamma-Aminobutyrate) shunt (module M00027, partly present)]
1. L-Glutamate => 4-Aminobutanoate. Reaction R00261. No gene is listed for this step.
2. 4-Aminobutanoate <=> Succinate semialdehyde. 4-Aminobutanoate + 2-Oxoglutarate <=> Succinate semialdehyde + L-Glutamate (R01648, EC 2.6.1.19). Catalysed by 4-aminobutyrate aminotransferase / (S)-3-amino-2-methylpropionate transaminase / 5-aminovalerate transaminase: gabT (H4N61_04990).
3. Succinate semialdehyde => Succinate. Succinate semialdehyde + NAD+ + H2O <=> Succinate + NADH + H+ (R00713, EC 1.2.1.16). Catalysed by succinate-semialdehyde dehydrogenase / glutarate-semialdehyde dehydrogenase: H4N61_04985, gabD (H4N61_05505). Alternatively: Succinate semialdehyde + NADP+ + H2O <=> Succinate + NADPH + H+ (R00714, EC 1.2.1.16, 1.2.1.79). Catalysed by succinate-semialdehyde dehydrogenase / glutarate-semialdehyde dehydrogenase: H4N61_04985, gabD.

[Further reactions]
* Acetyl-CoA <=> Acetoacetyl-CoA. 2 Acetyl-CoA <=> CoA + Acetoacetyl-CoA (R00238, EC 2.3.1.9). Catalysed by acetyl-CoA C-acetyltransferase: H4N61_07405, H4N61_14885.
* Succinate <=> Fumarate. Quinone + Succinate <=> Hydroquinone + Fumarate (R02164, EC 1.3.5.1). Catalysed by succinate dehydrogenase flavoprotein subunit: H4N61_16600; succinate dehydrogenase iron-sulfur subunit: H4N61_16585; succinate dehydrogenase cytochrome b subunit: sdhC (H4N61_16610).
* Pyruvate => (S)-2-Acetolactate. (S)-2-Acetolactate + CO2 <=> 2 Pyruvate (R00226, EC 2.2.1.6). Catalysed by acetolactate synthase I/II/III large subunit: H4N61_11670, H4N61_14330; acetolactate synthase I/III small subunit: ilvN (H4N61_11665).
* Crotonoyl-CoA => Butanoyl-CoA. Butanoyl-CoA + NAD+ <=> Crotonoyl-CoA + NADH + H+ (R01171, EC 1.3.1.44). Catalysed by enoyl-[acyl-carrier protein] reductase / trans-2-enoyl-CoA reductase (NAD+): H4N61_13580.
* Crotonoyl-CoA <=> (S)-3-Hydroxybutanoyl-CoA. (S)-3-Hydroxybutanoyl-CoA <=> Crotonoyl-CoA + H2O (R03026, EC 4.2.1.17). Catalysed by 3-hydroxyacyl-CoA dehydrogenase / enoyl-CoA hydratase / 3-hydroxybutyryl-CoA epimerase: H4N61_14890.
* (S)-3-Hydroxybutanoyl-CoA <=> Acetoacetyl-CoA. (S)-3-Hydroxybutanoyl-CoA + NAD+ <=> Acetoacetyl-CoA + NADH + H+ (R01975, EC 1.1.1.35). Catalysed by 3-hydroxyacyl-CoA dehydrogenase / enoyl-CoA hydratase / 3-hydroxybutyryl-CoA epimerase: H4N61_14890; 3-hydroxyacyl-CoA dehydrogenase: H4N61_02980.
* (S)-3-Hydroxybutanoyl-CoA <=> (R)-3-Hydroxybutanoyl-CoA (R03276, EC 5.1.2.3). Catalysed by 3-hydroxyacyl-CoA dehydrogenase / enoyl-CoA hydratase / 3-hydroxybutyryl-CoA epimerase: H4N61_14890.
